One subsystem of Path2Models BMID000000141579, a genome-scale metabolic model of Pseudomonas entomophila (strain L48): 15 reactions and 16 genes.
The model assigns no subsystems; reactions are grouped by the KEGG pathway of their KEGG reaction, so a group may be only a fragment of its pathway. Arrows are two-way because the pipeline did not curate directions.

1. R05291, EC 1.14.12.-
   H(+) + p-toluate + dioxygen + NADPH <-> cis-1,2-dihydroxy-4-methylcyclohexa-3,5-diene-1-carboxylate + NADP(+)  (intracellular)
   Genes: benC or benB or benA

2. R05290, EC 1.14.12.-, 1.14.12.10
   H(+) + NADH(2-) + p-toluate + dioxygen <-> cis-1,2-dihydroxy-4-methylcyclohexa-3,5-diene-1-carboxylate + NAD(+)  (intracellular)
   Genes: benC or benB or benA

3. cis-1,2-Dihydroxy-4-methylcyclohexa-3,5-diene-1-carboxylate:NAD+ oxidoreductase (decarboxylating), EC 1.3.1.67
   H(+) + NADH(2-) + CO(2) + 4-methylcatechol <-> H(+) + cis-1,2-dihydroxy-4-methylcyclohexa-3,5-diene-1-carboxylate + NAD(+)  (intracellular)
   Genes: PSEEN_RS14540

4. cis-1,2-Dihydroxy-4-methylcyclohexa-3,5-diene-1-carboxylate:NADP+ oxidoreductase (decarboxylating), EC 1.3.1.67
   CO(2) + NADPH + 4-methylcatechol <-> cis-1,2-dihydroxy-4-methylcyclohexa-3,5-diene-1-carboxylate + NADP(+)  (intracellular)
   Genes: PSEEN_RS14540

5. R05428, EC 1.14.12.-
   H(+) + NADH(2-) + dioxygen + o-toluate <-> 1,6-dihydroxy-2-methylcyclohexa-2,4-diene-1-carboxylate + NAD(+)  (intracellular)
   Genes: benC or benB or benA

6. 1,2-Dihydroxy-6-methylcyclohexa-3,5-dienecarboxylate:NAD+ oxidoreductase (decarboxylating), EC 1.3.1.68
   1,6-dihydroxy-2-methylcyclohexa-2,4-diene-1-carboxylate + NAD(+) <-> NADH(2-) + 3-methylcatechol + CO(2)  (intracellular)
   Genes: PSEEN_RS14540

7. 1,6-dihydroxy-5-methylcyclohexa-2,4-dienecarboxylate:NAD+ oxidoreductase (decarboxylating), EC 1.3.1.-
   H(+) + NAD(+) + 1,2-Dihydroxy-3-methylcyclohexa-3,5-dienecarboxylate <-> H(+) + NADH(2-) + 3-methylcatechol + CO(2)  (intracellular)
   Genes: PSEEN_RS14540

8. 2-Hydroxy-3-carboxy-6-oxo-7-methylocta-2,4-dienoate carboxy-lyase, EC 4.1.1.-
   H(+) + 2-Hydroxy-3-carboxy-6-oxo-7-methylocta-2,4-dienoate <-> CO(2) + 2-Hydroxy-6-oxo-7-methylocta-2,4-dienoate  (intracellular)
   Genes: PSEEN_RS12000

9. R05665, EC 1.14.12.-, 1.14.12.10
   H(+) + NADH(2-) + dioxygen + m-toluate <-> NAD(+) + 1,2-Dihydroxy-3-methylcyclohexa-3,5-dienecarboxylate  (intracellular)
   Genes: benC or benB or benA

10. R05247, EC 1.13.11.-, 1.14.12.-
   H(+) + NADH(2-) + dioxygen + p-cumate <-> cis-5,6-dihydroxy-4-isopropylcyclohexa-1,3-dienecarboxylate + NAD(+)  (intracellular)
   Genes: PSEEN_RS14475

11. acetaldehyde:NAD+ oxidoreductase (CoA-acetylating), EC 1.2.1.10
   H(+) + NADH(2-) + acetyl-CoA(4-) <-> CoA + acetaldehyde + NAD(+)  (intracellular)
   Genes: MetaCyc_GJB8_1928_MONOMER or MetaCyc_GJB8_2454_MONOMER or MetaCyc_GJB8_2657_MONOMER or MetaCyc_GJB8_2744_MONOMER or MetaCyc_GJB8_2947_MONOMER or MetaCyc_GJB8_5128_MONOMER

12. 4-hydroxy-2-oxopentanoate pyruvate-lyase (acetaldehyde-forming), EC 4.1.3.39
   pyruvate + acetaldehyde <-> 4-hydroxy-2-oxopentanoate  (intracellular)
   Genes: PSEEN_RS04525

13. R05298, EC 4.1.3.-, 4.1.3.39
   pyruvate + propanal <-> 4-hydroxy-2-oxohexanoate  (intracellular)
   Genes: PSEEN_RS04525

14. R05297, EC 4.2.1.132, 4.2.1.80
   2-Hydroxy-cis-hex-2,4-dienoate + H2O <-> 4-hydroxy-2-oxohexanoate  (intracellular)
   Genes: MetaCyc_GJB8_2938_MONOMER

15. 2-Hydroxy-5-methyl-cis,cis-muconate 2-Oxo-5-methyl-cis-muconate isomerase, EC 5.3.2.-
   2-Hydroxy-5-methyl-cis,cis-muconate <-> 5-methyl-2-oxo-3-hexene-1,6-dioate  (intracellular)
   Genes: PSEEN_RS09005 or PSEEN_RS22010

Genes: PSEEN_RS04525, benC, benB, benA, PSEEN_RS14540, PSEEN_RS14475, PSEEN_RS12000, PSEEN_RS09005, PSEEN_RS22010, MetaCyc_GJB8_1928_MONOMER, MetaCyc_GJB8_2454_MONOMER, MetaCyc_GJB8_2657_MONOMER, MetaCyc_GJB8_2744_MONOMER, MetaCyc_GJB8_2947_MONOMER, MetaCyc_GJB8_5128_MONOMER, MetaCyc_GJB8_2938_MONOMER

Subsystem: Xylene degradation